Aromatic Compounds Degradation, B Ketoadipate pathway in Corynebacterium jeikeium FDAARGOS 328
Subsystem of EMBL GEMs Corynebacterium jeikeium FDAARGOS 328, a genome-scale metabolic model of Corynebacterium jeikeium FDAARGOS 328. It holds 5 reactions and 2 genes.
The model file names no subsystems; reactions are grouped by the subsystem or pathway that their identifiers have in BiGG, VMH, KEGG or MetaCyc, so a group may be only a fragment of its pathway.

1. Dehydroshikimate dehydratase (DHSKDH), EC 4.2.1.118
   3-Dehydroshikimate -> H2O + 3,4-Dihydroxybenzoate  (cytosol)

2. Protocatechuate 3 4 dioxygenase (PCADYOX), EC 1.13.11.3
   O2 + 3,4-Dihydroxybenzoate -> 2 H+ + Cis,cis-Butadiene-1,2,4-tricarboxylate  (cytosol)

3. MUCCY kt (MUCCY_kt), EC 5.5.1.2
   H+ + Cis,cis-Butadiene-1,2,4-tricarboxylate -> 4-Carboxymuconolactone  (cytosol)

4. 4CMLCL kt (4CMLCL_kt), EC 4.1.1.44
   H+ + 4-Carboxymuconolactone -> CO2 + 5-Oxo-4,5-dihydrofuran-2-acetate  (cytosol)
   Genes: WP_070566933.1

5. 3-oxoadipate enol-lactone hydrolase (OXOAEL), EC 3.1.1.24
   H2O + 5-Oxo-4,5-dihydrofuran-2-acetate -> H+ + 3-Oxoadipate  (cytosol)
   Genes: WP_070767292.1

Genes: WP_070566933.1, WP_070767292.1